One subsystem of Model Exported from COBRA Toolbox (jensenlab/BacterAI), a genome-scale metabolic model of an organism or community that the file does not name: 7 reactions and 7 genes.
The model file names no subsystems; reactions are grouped by the subsystem or pathway that their identifiers have in BiGG, VMH, KEGG or MetaCyc, so a group may be only a fragment of its pathway.

- Pyruvate + L-Aspartate4-semialdehyde -> H2O + 2 H+ + (2S,4S)-4-Hydroxy-2,3,4,5-tetrahydrodipicolinate in the cytosol. L-aspartate-4-semialdehyde hydro-lyase [adding pyruvate and cyclizing; (2S,4S)-4-hydroxy-2,3,4,5-tetrahydrodipicolinate-forming] (EC 4.3.3.7), encoded by SMU_990.
- NADPH + 2 H+ + (2S,4S)-4-Hydroxy-2,3,4,5-tetrahydrodipicolinate -> H2O + NADP + tetrahydrodipicolinate in the cytosol. 2,3,4,5-Tetrahydrodipicolinate:NADP+ oxidoreductase (EC 1.17.1.8), encoded by SMU_900.
- H2O + Succinyl-CoA + tetrahydrodipicolinate -> CoA + N-Succinyl-L-2-amino-6-oxopimelate in the cytosol. Succinyl-CoA:2,3,4,5-tetrahydropyridine-2,6-dicarboxylate (EC 2.3.1.117), encoded by SMU_317.
- L-Glutamate + N-Succinyl-L-2-amino-6-oxopimelate <-> 2-Oxoglutarate + N-Succinyl-L-2,6-diaminopimelate in the cytosol. N-Succinyl-L-2,6-diaminoheptanedioate:2-ocoglytarate (EC 2.6.1.17), encoded by SMU_666.
- H2O + N-Succinyl-L-2,6-diaminopimelate -> Succinate + LL-2,6-Diaminopimelate in the cytosol. N-Succinyl-LL-2,6-diaminoheptanedioate amidohydrolase (EC 3.5.1.18), encoded by SMU_1940c.
- LL-2,6-Diaminopimelate <-> meso-2,6-Diaminopimelate in the cytosol. LL-2,6-Diaminoheptanedioate 2-epimerase (EC 5.1.1.7), encoded by SMU_Gap1.
- H+ + meso-2,6-Diaminopimelate -> CO2 + L-Lysine in the cytosol. meso-2,6-Diaminoheptanedioate carboxy-lyase (EC 4.1.1.20), encoded by SMU_1721c.

Genes: SMU_1721c, SMU_1940c, SMU_Gap1, SMU_900, SMU_317, SMU_666, SMU_990

Subsystem: Lysine biosynthesis